I49 (AGStecher/OMM12-Resource): TCA cycle VIII (Chlamydia)
Organism: Limosilactobacillus reuteri
8 reactions and 6 genes.

reaction | equation | compartment | EC | gene rule | PMID
rxn00260_c0: L-Aspartate:2-oxoglutarate aminotransferase | 2-Oxoglutarate + L-Aspartate <-> L-Glutamate + Oxaloacetate | cytosol | 2.6.1.1 | QQR14494_1 or QQR14873_1 or QQR14978_1 or QQR15534_1 | -
rxn00493_c0: L-Phenylalanine:2-oxoglutarate aminotransferase | 2-Oxoglutarate + L-Phenylalanine <-> L-Glutamate + Phenylpyruvate | cytosol | 2.6.1.57 | QQR14494_1 or QQR14873_1 or QQR14978_1 or QQR15257_1 or QQR15534_1 | -
rxn00527_c0: L-Tyrosine:2-oxoglutarate aminotransferase | 2-Oxoglutarate + L-Tyrosine <-> L-Glutamate + p-hydroxyphenylpyruvate | cytosol | 2.6.1.57 | QQR14494_1 or QQR14873_1 or QQR14978_1 or QQR15257_1 or QQR15534_1 | -
rxn00647_c0: L-Cysteine:2-oxoglutarate aminotransferase | 2-Oxoglutarate + L-Cysteine <-> L-Glutamate + Mercaptopyruvate | cytosol | 2.6.1.1 | QQR14494_1 or QQR14873_1 or QQR14978_1 or QQR15534_1 | -
rxn01757_c0: L-Cysteate:2-oxoglutarate aminotransferase | 2-Oxoglutarate + L-Cysteate <-> L-Glutamate + 3-Sulfopyruvate | cytosol | 2.6.1.1 | QQR14494_1 or QQR14873_1 or QQR14978_1 or QQR15534_1 | -
rxn01906_c0: 3-Sulfino-L-alanine:2-oxoglutarate aminotransferase | 2-Oxoglutarate + 3-Sulfinoalanine <-> L-Glutamate + 3-Sulfinopyruvate | cytosol | 2.6.1.1 | QQR14494_1 or QQR14873_1 or QQR14978_1 or QQR15534_1 | -
rxn15507_c0: L-erythro-4-Hydroxyglutamate:2-oxoglutarate aminotransferase | 2-Oxoglutarate + (2S,4R)-2-amino-4-hydroxypentanedioate <-> L-Glutamate + (2R)-2-hydroxy-4-oxopentanedioate | cytosol | 2.6.1.1 | QQR14494_1 or QQR14873_1 or QQR14978_1 or QQR15534_1 | -
rxn00799_c0: (S)-malate hydro-lyase (fumarate-forming) | L-Malate <-> H2O + Fumarate | cytosol | 4.2.1.2 | QQR14205_1 | -